A KEGG organism pathway
Organism: Sphingobium sp. MI1205 (Prokaryotes > Bacteria > Alphaproteobacteria > Sphingobium)
Projected from a reference pathway through KEGG orthologs, so not all of it need apply to this organism.

[Genes]
* K663_02525: peptidyl-prolyl cis-trans isomerase A [K03767; EC 5.2.1.8]
* K663_14305: cyclophilin type peptidyl-prolyl cis-trans isomerase [K03767; EC 5.2.1.8]

This pathway is Viral life cycle - HIV-1 - Sphingobium sp. MI1205.
KEGG pathway spmi03250
Class: Genetic Information Processing > Information processing in viruses
